One subsystem of Model Exported from COBRA Toolbox (emilpaulitz/PCM), a genome-scale metabolic model of an organism or community that the file does not name: 8 reactions and 5 genes.

reaction | equation | compartment | EC | gene rule | PMID
isocitrate hydro-lyase (cis-aconitate-forming) | Isocitrate <-> H2O, water + cis-Aconitate | chloroplast | 4.2.1.3 | ATTul_0_2G13810 | -
acetyl-CoA:oxaloacetate C-acetyltransferase (thioester-hydrolysing) | H2O, water + [FA0705] CoA 2:0 [Acetyl coenzyme A] + Oxaloacetate -> CoA + H+, proton + Citrate | chloroplast | 2.3.3.1, 2.3.3.3, 2.3.3.5, 2.3.3.16 | - | -
L-glutamate:ferredoxin oxidoreductase (transaminating) | alpha-Ketoglutarate, 2-Oxoglutarate + Glutamine + 2 H+, proton + 2 Reduced ferredoxin -> 2 Glutamate + 2 Oxidized ferredoxin | chloroplast | 1.4.7.1 | ATTul_0_2G40030 or ATTul_0_5G12960 or ATTul_0_5G51990 | -
citrate hydro-lyase (cis-aconitate-forming) | Citrate <-> H2O, water + cis-Aconitate | chloroplast | 4.2.1.3 | ATTul_0_2G13810 | -
10-formyltetrahydrofolate amidohydrolase | H2O, water + 10-Formyltetrahydrofolate -> Formate + H+, proton + 5,6,7,8-Tetrahydrofolate | chloroplast | 3.5.1.10 | - | -
D-glycerate:NAD+ 2-oxidoreductase | NADH + Hydroxypyruvate -> NAD+ + Glycerate | chloroplast | 1.1.1.26, 1.1.1.29, 1.1.1.81 | - | -
hydrogen-peroxide:hydrogen-peroxide oxidoreductase | 2 Hydrogen peroxide -> 2 H2O, water + O2, oxygen | chloroplast | 1.11.1.21, 1.11.1.6 | - | -
D-glycerate:NADP+ 2-oxidoreductase | NADPH + Hydroxypyruvate -> NADP+ + Glycerate | chloroplast | 1.1.1.79, 1.1.1.81 | At1g17650 | -

Subsystem: Glyoxylate and dicarboxylate metabolism